Fermentations: Mixed acid in Shewanella frigidimarina NCIMB 400
Subsystem of Shewanella_frigidimarina_NCIMB_400_SEED_model (yw595/SEED), a genome-scale metabolic model of Shewanella frigidimarina NCIMB 400. It holds 4 reactions and 5 genes.

reaction | equation | compartment | EC | gene rule | PMID
ATP:acetate phosphotransferase | ATP + Acetate + H+ <=> ADP + Acetylphosphate | cytosol | 2.7.2.15 | peg.2381 | -
Ethanol:NAD+ oxidoreductase | NAD + Ethanol <=> NADH + H+ + Acetaldehyde | cytosol | 1.1.1.1 | (peg.1836) or (peg.217) or (peg.3288) | -
acetaldehyde:NAD+ oxidoreductase (CoA-acetylating) | NAD + CoA + Acetaldehyde <=> NADH + Acetyl-CoA + H+ | cytosol | 1.2.1.10 | peg.1836 | -
Orthophosphate:oxaloacetate carboxyl-lyase (phosphorylating) | Phosphate + Oxaloacetate + 2 H+ <=> H2O + CO2 + Phosphoenolpyruvate | cytosol | 4.1.1.31 | peg.185 | -

Genes: peg.2381, peg.1836, peg.217, peg.3288, peg.185